Pathway: Polyketide sugar unit biosynthesis - Xanthomonas oryzae pv. oryzae KACC 10331
KEGG pathway xoo00523
Organism: Xanthomonas oryzae pv. oryzae KACC 10331 (Prokaryotes > Bacteria > other Gammaproteobacteria > Xanthomonas)
The steps and any description are KEGG's general ones. This genome's genes are matched to them by orthology.
Class: Metabolism > Metabolism of terpenoids and polyketides

dTDP-L-Rha biosynthesis, Glc-1P => dTDP-L-Rha (module M00793, complete in this genome):
(1) D-Glucose 1-phosphate => dTDP-glucose. dTTP + D-Glucose 1-phosphate <=> Diphosphate + dTDP-glucose (R02328, EC 2.7.7.24). Catalysed by glucose-1-phosphate thymidylyltransferase: rmlA (XOO0793).
(2) dTDP-glucose => dTDP-4-oxo-6-deoxy-D-glucose. dTDP-glucose <=> dTDP-4-oxo-6-deoxy-D-glucose + H2O (R06513, EC 4.2.1.46). Catalysed by dTDP-glucose 4,6-dehydratase: rmlB (XOO0792).
(3) dTDP-4-oxo-6-deoxy-D-glucose <=> dTDP-4-dehydro-beta-L-rhamnose (R06514, EC 5.1.3.13). Catalysed by dTDP-4-dehydrorhamnose 3,5-epimerase: rmlC (XOO0794).
(4) dTDP-4-dehydro-beta-L-rhamnose => dTDP-L-rhamnose. dTDP-L-rhamnose + NADP+ <=> dTDP-4-dehydro-beta-L-rhamnose + NADPH + H+ (R02777, EC 1.1.1.133). Catalysed by dTDP-4-dehydrorhamnose reductase: rmlD (XOO0795).

Modules complete in this genome:
* dTDP-L-Rha biosynthesis, Glc-1P => dTDP-L-Rha (M00793)
